# Cardiolipin Biosynthesis CL(18:0/18:1(9Z)/18:3(9Z,12Z,15Z)/20:1(11Z)) (SMP0099138, PW100161)

Organism: Drosophila melanogaster
Category: Metabolic

## Summary
Cardiolipin (CL) is an important component of the inner mitochondrial membrane where it constitutes about 20% of the total lipid composition. It is essential for the optimal function of numerous enzymes that are involved in mitochondrial energy metabolism (Wikipedia). Cardiolipin biosynthesis occurs mainly in the mitochondria, but there also exists an alternative synthesis route for CDP-diacylglycerol that takes place in the endoplasmic reticulum. This second route may supplement this pathway. All membrane-localized enzymes are coloured dark green in the image. First, dihydroxyacetone phosphate (or glycerone phosphate) from glycolysis is used by the cytosolic enzyme glycerol-3-phosphate dehydrogenase [NAD(+)] to synthesize sn-glycerol 3-phosphate. Second, the mitochondrial outer membrane enzyme glycerol-3-phosphate acyltransferase esterifies an acyl-group to the sn-1 position of sn-glycerol 3-phosphate to form 1-acyl-sn-glycerol 3-phosphate (lysophosphatidic acid or LPA). Third, the enzyme 1-acyl-sn-glycerol-3-phosphate acyltransferase converts LPA into phosphatidic acid (PA or 1,2-diacyl-sn-glycerol 3-phosphate) by esterifying an acyl-group to the sn-2 position of the glycerol backbone. PA is then transferred to the inner mitochondrial membrane to continue cardiolipin synthesis. Fourth, magnesium-dependent phosphatidate cytidylyltransferase catalyzes the conversion of PA into CDP-diacylglycerol. Fifth, CDP-diacylglycerol--glycerol-3-phosphate 3-phosphatidyltransferase synthesizes phosphatidylglycerophosphate (PGP). Sixth, phosphatidylglycerophosphatase and protein-tyrosine phosphatase dephosphorylates PGP to form phosphatidylglycerol (PG). Last, cardiolipin synthase catalyzes the synthesis of cardiolipin by transferring a phosphatidyl group from a second CDP-diacylglycerol to PG. It requires a divalent metal cation cofactor.

## Reactions and transport
1. NADH + Dihydroxyacetone phosphate + Hydrogen Ion => NAD + Glycerol 3-phosphate; catalysed by Glycerol-3-phosphate dehydrogenase [NAD(+)], cytoplasmic (Gpdh)
2. Stearoyl-CoA + Glycerol 3-phosphate => Coenzyme A + LPA(18:0/0:0); catalysed by BcDNA.GH07066 (mino)
3. LPA(18:0/0:0) + Oleoyl-CoA => Coenzyme A + PA(18:0/18:1(9Z)); catalysed by 1-acyl-sn-glycerol-3-phosphate acyltransferase (Agpat1)
4. Transport: PA(18:0/18:1(9Z)) [Mitochondrial Outer Membrane] => PA(18:0/18:1(9Z)) [Mitochondrial Inner Membrane]
5. Cytidine triphosphate + PA(18:0/18:1(9Z)) => CDP-DG(18:0/18:1(9Z)) + Pyrophosphate; catalysed by Phosphatidate cytidylyltransferase (CdsA-RA); EC 2.7.7.41
6. CDP-DG(18:0/18:1(9Z)) + Glycerol 3-phosphate => Cytidine monophosphate + PGP(18:0/18:1(9Z)); catalysed by CDP-diacylglycerol--glycerol-3-phosphate 3-phosphatidyltransferase (PL D); EC 2.7.8.5
7. Water + PGP(18:0/18:1(9Z)) => PG(18:0/18:1(9Z)) + Phosphate; catalysed by Phosphatidylglycerophosphatase and protein-tyrosine phosphatase 1 (PTPMT1)
8. PG(18:0/18:1(9Z)) + CDP-DG(18:3(9Z,12Z,15Z)/20:1(11Z)) => CL(18:0/18:1(9Z)/18:3(9Z,12Z,15Z)/20:1(11Z)) + Cytidine monophosphate; catalysed by Probable cardiolipin synthase (CMP-forming) (CLS)

## Linked pathways
Glycolysis via Dihydroxyacetone phosphate

## Proteins
Phosphatidate cytidylyltransferase (CdsA-RA, B6IDT4); BcDNA.GH07066 (mino, Q9Y137); 1-acyl-sn-glycerol-3-phosphate acyltransferase (Agpat1, Q9VYJ4); Glycerol-3-phosphate dehydrogenase [NAD(+)], cytoplasmic (Gpdh, Q9VML0); CDP-diacylglycerol--glycerol-3-phosphate 3-phosphatidyltransferase (PL D, Q9VE36); Phosphatidylglycerophosphatase and protein-tyrosine phosphatase 1 (PTPMT1, Q9VCI6); Probable cardiolipin synthase (CMP-forming) (CLS, Q9VBN4)

## Metabolites
CDP-DG(18:0/18:1(9Z)); CDP-DG(18:3(9Z,12Z,15Z)/20:1(11Z)); CL(18:0/18:1(9Z)/18:3(9Z,12Z,15Z)/20:1(11Z)); Coenzyme A; Cytidine monophosphate; Cytidine triphosphate; Dihydroxyacetone phosphate; Glycerol 3-phosphate; Hydrogen Ion; LPA(18:0/0:0); NAD; NADH; Oleoyl-CoA; PA(18:0/18:1(9Z)); PG(18:0/18:1(9Z)); PGP(18:0/18:1(9Z)); Phosphate; Pyrophosphate; Stearoyl-CoA; Water